ecYeastGEM_HiT (SysBioChalmers/workshops): Histidine metabolism
Organism: Saccharomyces cerevisiae S288C
33 reactions and 13 genes.

- 3-aminopropanal + H2O + NAD → pmet_r_0172 in the cytoplasm. aldehyde dehydrogenase (3-aminopropanal, NAD) (arm), encoded by HFD1 [YMR110C] or ALD3 [YMR169C] or ALD2 [YMR170C].
- pmet_r_0172 + 4.1152e-06 prot_Q04458 → beta-alanine + 2 H+ + NADH in the cytoplasm. aldehyde dehydrogenase (3-aminopropanal, NAD) (No1), encoded by HFD1 [YMR110C].
- pmet_r_0172 + 4.1152e-06 prot_P54114 → beta-alanine + 2 H+ + NADH in the cytoplasm. aldehyde dehydrogenase (3-aminopropanal, NAD) (No2), encoded by ALD3 [YMR169C].
- pmet_r_0172 + 8.7627e-06 prot_P47771 → beta-alanine + 2 H+ + NADH in the cytoplasm. aldehyde dehydrogenase (3-aminopropanal, NAD) (No3), encoded by ALD2 [YMR170C].
- acetaldehyde + H2O + NADP(+) + 1.2626e-05 prot_P54115 → acetate + 2 H+ + NADPH in the cytoplasm. aldehyde dehydrogenase (acetaldehyde, NADP) (No1), encoded by ALD6 [YPL061W].
- acetaldehyde [mitochondrion] + H2O [mitochondrion] + NAD [mitochondrion] + 7.7375e-06 prot_P46367 [cytoplasm] → acetate [mitochondrion] + 2 H+ [mitochondrion] + NADH [mitochondrion]. aldehyde dehydrogenase (acetylaldehyde, NAD) (No1), encoded by ALD4 [YOR374W].
- acetaldehyde + H2O + NADP(+) → pmet_r_0175 in the mitochondrion. aldehyde dehydrogenase (acetylaldehyde, NADP) (arm), encoded by ALD5 [YER073W] or ALD4 [YOR374W].
- pmet_r_0175 [mitochondrion] + 7.7375e-06 prot_P40047 [cytoplasm] → acetate [mitochondrion] + 2 H+ [mitochondrion] + NADPH [mitochondrion]. aldehyde dehydrogenase (acetylaldehyde, NADP) (No1), encoded by ALD5 [YER073W].
- 7.7375e-06 prot_P46367 [cytoplasm] + pmet_r_0175 [mitochondrion] → acetate [mitochondrion] + 2 H+ [mitochondrion] + NADPH [mitochondrion]. aldehyde dehydrogenase (acetylaldehyde, NADP) (No2), encoded by ALD4 [YOR374W].
- H2O [mitochondrion] + indol-3-ylacetaldehyde [mitochondrion] + NAD [mitochondrion] + 3.9085e-06 prot_P46367 [cytoplasm] → 2 H+ [mitochondrion] + indole-3-acetate [mitochondrion] + NADH [mitochondrion]. aldehyde dehydrogenase (indole-3-acetaldehyde, NAD) (No1), encoded by ALD4 [YOR374W].
- H2O + indol-3-ylacetaldehyde + NADP(+) + 1.2626e-05 prot_P54115 → 2 H+ + indole-3-acetate + NADPH in the cytoplasm. aldehyde dehydrogenase (indole-3-acetaldehyde, NADP) (No1), encoded by ALD6 [YPL061W].
- H2O + indol-3-ylacetaldehyde + NADP(+) → pmet_r_0178 in the mitochondrion. aldehyde dehydrogenase (indole-3-acetaldehyde, NADP) (arm), encoded by ALD5 [YER073W] or ALD4 [YOR374W].
- 3.9085e-06 prot_P40047 [cytoplasm] + pmet_r_0178 [mitochondrion] → 2 H+ [mitochondrion] + indole-3-acetate [mitochondrion] + NADPH [mitochondrion]. aldehyde dehydrogenase (indole-3-acetaldehyde, NADP) (No1), encoded by ALD5 [YER073W].
- 3.9085e-06 prot_P46367 [cytoplasm] + pmet_r_0178 [mitochondrion] → 2 H+ [mitochondrion] + indole-3-acetate [mitochondrion] + NADPH [mitochondrion]. aldehyde dehydrogenase (indole-3-acetaldehyde, NADP) (No2), encoded by ALD4 [YOR374W].
- H2O + NAD + phenylacetaldehyde → pmet_r_0185 in the cytoplasm. aldehyde dehydrogenase (phenylacetaldehyde, NAD) (arm), encoded by ALD3 [YMR169C] or ALD2 [YMR170C].
- 5.5556e-06 prot_P54114 + pmet_r_0185 → 2 H+ + NADH + phenylacetic acid in the cytoplasm. aldehyde dehydrogenase (phenylacetaldehyde, NAD) (No1), encoded by ALD3 [YMR169C].
- 8.7627e-06 prot_P47771 + pmet_r_0185 → 2 H+ + NADH + phenylacetic acid in the cytoplasm. aldehyde dehydrogenase (phenylacetaldehyde, NAD) (No2), encoded by ALD2 [YMR170C].
- 4-aminobutanal [mitochondrion] + H2O [mitochondrion] + NAD [mitochondrion] + 3.9085e-06 prot_P46367 [cytoplasm] → gamma-aminobutyrate [mitochondrion] + 2 H+ [mitochondrion] + NADH [mitochondrion]. Aminobutyraldehyde dehydrogenase (No1), encoded by ALD4 [YOR374W].
- ATP + PRPP + 0.00010288 prot_P00498 → 5-phosphoribosyl-ATP + diphosphate in the cytoplasm. ATP phosphoribosyltransferase (No1), encoded by HIS1 [YER055C].
- 5-phosphoribosyl-ATP + H2O + 9.7142e-08 prot_P00815 → 1-(5-phosphoribosyl)-5'-AMP + diphosphate + H+ in the cytoplasm. phosphoribosyl-ATP pyrophosphatase (No1), encoded by HIS4 [YCL030C].
- 1-(5-phosphoribosyl)-5'-AMP + H2O + 9.7142e-08 prot_P00815 → 1-(5-phospho-D-ribosyl)-5-[(5-phospho-D-ribosylamino)methylideneamino]imidazole-4-carboxamide in the cytoplasm. phosphoribosyl-AMP cyclohydrolase (No1), encoded by HIS4 [YCL030C].
- 1-(5-phospho-D-ribosyl)-5-[(5-phospho-D-ribosylamino)methylideneamino]imidazole-4-carboxamide + 8.6806e-06 prot_P40545 → 5-[(5-phospho-1-deoxy-D-ribulos-1-ylamino)methylideneamino]-1-(5-phospho-D-ribosyl)imidazole-4-carboxamide in the cytoplasm. 1-(5-phosphoribosyl)-5-[(5-phosphoribosylamino)methylideneamino)imidazole-4-carboxamide isomerase (No1), encoded by HIS6 [YIL020C].
- 5-[(5-phospho-1-deoxy-D-ribulos-1-ylamino)methylideneamino]-1-(5-phospho-D-ribosyl)imidazole-4-carboxamide + L-glutamine + 2.0129e-06 prot_P33734 → AICAR + D-erythro-1-(imidazol-4-yl)glycerol 3-phosphate + H+ + L-glutamate in the cytoplasm. Imidazole-glycerol-3-phosphate synthase (No1), encoded by HIS7 [YBR248C].
- D-erythro-1-(imidazol-4-yl)glycerol 3-phosphate + 2.7778e-07 prot_P06633 → 3-(imidazol-4-yl)-2-oxopropyl dihydrogen phosphate + H2O in the cytoplasm. imidazoleglycerol-phosphate dehydratase (No1), encoded by HIS3 [YOR202W].
- 3-(imidazol-4-yl)-2-oxopropyl dihydrogen phosphate + L-glutamate + 8.9606e-08 prot_P07172 → 2-oxoglutarate + L-histidinol phosphate in the cytoplasm. histidinol-phosphate transaminase (No1), encoded by HIS5 [YIL116W].
- H2O + L-histidinol phosphate + 1.298e-07 prot_P38635 → L-histidinol + phosphate in the cytoplasm. histidinol-phosphatase (No1), encoded by HIS2 [YFR025C].
- H2O + L-histidinol + 2 NAD + 7.9365e-06 prot_P00815 → 3 H+ + L-histidine + 2 NADH in the cytoplasm. histidinol dehydrogenase (No1), encoded by HIS4 [YCL030C].
- acetaldehyde + H2O + NAD → pmet_r_2116 in the cytoplasm. acetaldehyde dehydrogenase (arm), encoded by HFD1 [YMR110C] or ALD2 [YMR170C] or ALD5 [YER073W] or ALD4 [YOR374W].
- 1.41e-05 prot_Q04458 + pmet_r_2116 → acetate + H+ + NADH in the cytoplasm. acetaldehyde dehydrogenase (No1), encoded by HFD1 [YMR110C].
- 8.7627e-06 prot_P47771 + pmet_r_2116 → acetate + H+ + NADH in the cytoplasm. acetaldehyde dehydrogenase (No2), encoded by ALD2 [YMR170C].
- 7.7375e-06 prot_P40047 + pmet_r_2116 → acetate + H+ + NADH in the cytoplasm. acetaldehyde dehydrogenase (No3), encoded by ALD5 [YER073W].
- 7.7375e-06 prot_P46367 + pmet_r_2116 → acetate + H+ + NADH in the cytoplasm. acetaldehyde dehydrogenase (No4), encoded by ALD4 [YOR374W].
- raffinose [extracellular] + 8.6806e-06 prot_P40545 [cytoplasm] → D-fructose [extracellular] + melibiose [extracellular]. raffinose invertase (No1), encoded by HIS6 [YIL020C].